MEint14260_SEED_model (celawson87/reverseEcology): genome-scale metabolic model of an organism or community that the file does not name
File MEint14260.xml in the GitHub repository celawson87/reverseEcology.

The model has 549 reactions, 721 metabolites and 369 genes. Metabolites by compartment: cytosol_0 679, extracellular_0 42.
The model file names no subsystems; reactions are grouped by the subsystem or pathway that their identifiers have in BiGG, VMH, KEGG or MetaCyc, so a group may be only a fragment of its pathway.

Subsystems (reactions, genes):
- Reactions with no subsystem: 199, 131
- Fatty acid biosynthesis: 25, 12
- Transport: 23, 40
- Pyrimidine metabolism: 23, 19
- Exchange and demand reactions: 21, 0
- Purine metabolism: 20, 13
- Fatty acid elongation: 18, 16
- Phenylalanine, tyrosine and tryptophan biosynthesis: 13, 11
- Glycine, serine and threonine metabolism: 12, 14
- Valine, leucine and isoleucine degradation: 12, 21
- Glycolysis / Gluconeogenesis: 11, 12
- Porphyrin and chlorophyll metabolism: 10, 11
- Terpenoid backbone biosynthesis: 9, 7
- Galactose metabolism: 9, 7
- Alanine, aspartate and glutamate metabolism: 7, 7
- Cysteine and methionine metabolism: 7, 5
- Ubiquinone and other terpenoid-quinone biosynthesis: 7, 9
- Arginine and proline metabolism: 7, 6
- Riboflavin metabolism: 7, 4
- Histidine metabolism: 7, 6
- Nicotinate and nicotinamide metabolism: 6, 5
- Vitamin B6 metabolism: 6, 5
- Citrate cycle (TCA cycle): 5, 3
- Amino sugar and nucleotide sugar metabolism: 5, 6
- Glyoxylate and dicarboxylate metabolism: 5, 4
- Lysine biosynthesis: 4, 3
- Glycerophospholipid metabolism: 4, 2
- Methane metabolism: 4, 4
- Pentose phosphate pathway: 4, 5
- Valine, leucine and isoleucine biosynthesis: 4, 3
- Pantothenate and CoA biosynthesis: 3, 3
- One carbon pool by folate: 3, 2
- Peptidoglycan biosynthesis: 3, 3
- Propanoate metabolism: 3, 1
- Fatty Acid Degradation: 3, 16
- Lysine degradation: 2, 10
- Folate biosynthesis: 2, 1
- Phenylalanine metabolism: 2, 2
- D-Glutamine and D-glutamate metabolism: 2, 2
- Starch and sucrose metabolism: 2, 1
- Glycerolipid metabolism: 2, 4
- Fructose and mannose metabolism: 2, 2
- Pyruvate metabolism: 2, 2
- Nitrogen metabolism: 2, 1
- Benzoate degradation: 2, 2
- Streptomycin biosynthesis: 1, 1
- Lipopolysaccharide biosynthesis: 1, 1
- Selenocompound metabolism: 1, 1
- D-Alanine metabolism: 1, 1
- beta-Alanine metabolism: 1, 1
- Glutathione metabolism: 1, 3
- superpathway of phospholipid biosynthesis I (bacteria): 1, 2
- ATP biosynthesis: 1, 4
- sedoheptulose bisphosphate bypass: 1, 1
- aerobic respiration I (cytochrome c): 1, 1
- Carbon fixation in photosynthetic organisms: 1, 1
- superpathway of histidine, purine, and pyrimidine biosynthesis: 1, 1
- Pentose and glucuronate interconversions: 1, 1
- Biotin metabolism: 1, 1
- enterobacterial common antigen biosynthesis: 1, 1
- choline-O-sulfate degradation: 1, 1
- rubber biosynthesis: 1, 1
- (aminomethyl)phosphonate degradation: 1, 1
- aminopropanol phosphate biosynthesis II: 1, 0
- Tropane, piperidine and pyridine alkaloid biosynthesis: 1, 0

Biomass reaction GramNegativeBiomass auto biomass: 0.010648 Dianteisoheptadecanoylphosphatidylglycerol + 0.00309647 FAD + 0.00309647 2-Demethylmenaquinone 8 + 0.241799 L-Isoleucine + 0.50987 Glycine + 0.010648 Diisoheptadecanoylphosphatidylethanolamine + 0.00309647 NADP + 0.427934 L-Alanine + Protein biosynthesis + 0.0761465 L-Cysteine + 0.010648 Diisoheptadecanoylphosphatidylglycerol + 0.00309647 Zn2+ + 0.0250106 core oligosaccharide lipid A + 35.5403 H2O + 0.127801 L-Methionine + 0.154519 L-Phenylalanine + 0.0162884 dGTP + 0.0250106 Peptidoglycan polymer (n subunits) + 0.120677 L-Tyrosine + 0.00309647 CoA + 0.010648 Dianteisoheptadecanoylphosphatidylethanolamine + 0.00309647 Siroheme + 0.135407 GTP + 0.00309647 Cl- + 0.00309647 5-Methyltetrahydrofolate + 0.184355 L-Proline + 0.0908319 UTP + 0.00309647 Tetrahydrofolate + 0.00309647 Cu2+ + 0.352233 L-Valine + 0.010648 Stearoylcardiolipin (B. subtilis) + 0.00309647 10-Formyltetrahydrofolate + 0.375389 L-Leucine + 0.00309647 Spermidine + 0.00309647 Mn2+ + 0.00309647 Mg + 0.200831 L-Aspartate + 0.211073 L-Threonine + 0.285438 L-Lysine + 0.00309647 Putrescine + 0.00309647 Sulfate + 0.010648 Phosphatidylglycerol dioctadecanoyl + 0.010648 Isoheptadecanoylcardiolipin (B. subtilis) + 0.0792636 L-Histidine + 0.0472019 L-Tryptophan + RNA transcription + 0.00309647 TPP + 0.200831 L-Asparagine + 0.0250106 Bactoprenyl diphosphate + 0.179456 L-Serine + 0.219088 L-Glutamine + DNA replication + 0.00309647 Riboflavin + 0.00309647 Ca2+ + 0.0162884 dCTP + 0.00309647 Fe2+ + 0.010648 Anteisoheptadecanoylcardiolipin (B. subtilis) + 0.00309647 GSH + 0.00309647 Pyridoxal phosphate + 0.00309647 NAD + 0.00309647 Calomide + 0.00309647 Menaquinone 8 + 0.0157527 TTP + 0.00309647 Co2+ + 0.00309647 K+ + 0.0157527 dATP + 0.00309647 Ubiquinone-8 + 40.1102 ATP + 0.00309647 fe3 + 0.00309647 ACP + 0.00309647 S-Adenosyl-L-methionine + 0.0841036 CTP + 0.010648 phosphatidylethanolamine dioctadecanoyl + 0.246697 L-Arginine + 0.00309647 Heme + 0.219088 L-Glutamate => 40 ADP + 0.0250106 Peptidoglycan polymer (n-1 subunits) + 0.00309647 Dimethylbenzimidazole + 40 H+ + 0.00309647 Cobinamide + 0.00309647 apo-ACP + Biomass + 0.4846 PPi + 39.9969 Phosphate